O-Antigen repeat unit biosynthesis - Chryseobacterium sp. 6424
KEGG pathway chrz00542
Organism: Chryseobacterium sp. 6424 (Prokaryotes > Bacteria > Bacteroidota > Chryseobacterium)
The steps and any description are KEGG's general ones. This genome's genes are matched to them by orthology.
Class: Metabolism > Glycan biosynthesis and metabolism

O-antigen is a repetitive glycan polymer synthesized as the most variable part in the lipopolysaccharide (LPS) biosynthesis (map00541). Structural diversity of O-antigen repeat units results from genetic diversity as summarized here for completely sequenced Escherichia coli genomes, many of which are for pathogenic strains.

## Genes
* CO230_00890: undecaprenyl-phosphate alpha-N-acetylglucosaminyl 1-phosphate transferase [K02851; EC 2.7.8.33, 2.7.8.35]
